Cardiolipin Biosynthesis CL(16:1(9Z)/18:2(9Z,12Z)/22:5(4Z,7Z,10Z,13Z,16Z)/18:4(6Z,9Z,12Z,15Z)) (SMP0210368)

Organism: Homo sapiens
Category: Metabolite Pathway / Metabolic

Description
Cardiolipin (CL) is an important component of the inner mitochondrial membrane where it constitutes about 20% of the total lipid composition. It is essential for the optimal function of numerous enzymes that are involved in mitochondrial energy metabolism (Wikipedia). Cardiolipin biosynthesis occurs mainly in the mitochondria, but there also exists an alternative synthesis route for CDP-diacylglycerol that takes place in the endoplasmic reticulum. This second route may supplement this pathway. All membrane-localized enzymes are coloured dark green in the image. First, dihydroxyacetone phosphate (or glycerone phosphate) from glycolysis is used by the cytosolic enzyme glycerol-3-phosphate dehydrogenase [NAD(+)] to synthesize sn-glycerol 3-phosphate. Second, the mitochondrial outer membrane enzyme glycerol-3-phosphate acyltransferase esterifies an acyl-group to the sn-1 position of sn-glycerol 3-phosphate to form 1-acyl-sn-glycerol 3-phosphate (lysophosphatidic acid or LPA). Third, the enzyme 1-acyl-sn-glycerol-3-phosphate acyltransferase converts LPA into phosphatidic acid (PA or 1,2-diacyl-sn-glycerol 3-phosphate) by esterifying an acyl-group to the sn-2 position of the glycerol backbone. PA is then transferred to the inner mitochondrial membrane to continue cardiolipin synthesis. Fourth, magnesium-dependent phosphatidate cytidylyltransferase catalyzes the conversion of PA into CDP-diacylglycerol. Fifth, CDP-diacylglycerol--glycerol-3-phosphate 3-phosphatidyltransferase synthesizes phosphatidylglycerophosphate (PGP). Sixth, phosphatidylglycerophosphatase and protein-tyrosine phosphatase dephosphorylates PGP to form phosphatidylglycerol (PG). Last, cardiolipin synthase catalyzes the synthesis of cardiolipin by transferring a phosphatidyl group from a second CDP-diacylglycerol to PG. It requires a divalent metal cation cofactor.

Proteins
Glycerol-3-phosphate dehydrogenase [NAD(+)], cytoplasmic (GPD1, P21695); 1-Acyl-sn-glycerol-3-phosphate acyltransferase epsilon (AGPAT5, Q9NUQ2); Phosphatidate cytidylyltransferase 2 (CDS2, O95674); CDP-diacylglycerol--glycerol-3-phosphate 3-phosphatidyltransferase, mitochondrial (PGS1, Q32NB8); Phosphatidylglycerophosphatase and protein-tyrosine phosphatase 1 (PTPMT1, Q8WUK0); Cardiolipin synthase (CRLS1, Q9UJA2); Glycerol-3-phosphate acyltransferase

Genes in the diagram
GPAM

Metabolites
CDP-DG(16:1(9Z)/18:2(9Z,12Z)); Coenzyme A; Cytidine monophosphate; Cytidine triphosphate; Dihydroxyacetone phosphate; Glycerol 3-phosphate; Hydrogen Ion; Linoleoyl-CoA; LysoPA(16:1(9Z)/0:0); NAD; NADH; PA(16:1(9Z)/18:2(9Z,12Z)); PG(16:0/16:0); PGP(16:1(9Z)/18:2(9Z,12Z)); Phosphate; Pyrophosphate; Water

Reactions among these elements
1. Dihydroxyacetone phosphate + NADH => Glycerol 3-phosphate + NAD; catalysed by Glycerol-3-phosphate dehydrogenase [NAD(+)], cytoplasmic (GPD1)
2. LysoPA(16:1(9Z)/0:0) + Linoleoyl-CoA => PA(16:1(9Z)/18:2(9Z,12Z)) + Coenzyme A; catalysed by 1-Acyl-sn-glycerol-3-phosphate acyltransferase epsilon (AGPAT5)
3. Cytidine triphosphate + PA(16:1(9Z)/18:2(9Z,12Z)) => Pyrophosphate + CDP-DG(16:1(9Z)/18:2(9Z,12Z)); catalysed by Phosphatidate cytidylyltransferase 2 (CDS2)
4. CDP-DG(16:1(9Z)/18:2(9Z,12Z)) + Glycerol 3-phosphate => PGP(16:1(9Z)/18:2(9Z,12Z)) + Cytidine monophosphate; catalysed by CDP-diacylglycerol--glycerol-3-phosphate 3-phosphatidyltransferase, mitochondrial (PGS1)

References
PMID 16678169, PMID 21173190, PMID 22409430, PMID 18238778, PMID 16460752, PMID 24549054, PMID 7772607, PMID 14702039, PMID 17974005